One subsystem of EMBL GEMs Staphylococcus vitulinus F1028, a genome-scale metabolic model of Staphylococcus vitulinus F1028: 7 reactions and 1 gene.
The model file names no subsystems; reactions are grouped by the subsystem or pathway that their identifiers have in BiGG, VMH, KEGG or MetaCyc, so a group may be only a fragment of its pathway.

- FADH2 + O2 + 4-Hydroxyphenylacetate -> FAD + H2O + 3-4-Dihydroxyphenylacetate in the cytosol. 4 hydroxyphenylacetate 3 monooxygenase FADH2 (EC 1.14.14.9), no gene assigned.
- O2 + 3-4-Dihydroxyphenylacetate -> H+ + 2-Hydroxy-5-carboxymethylmuconate-Semialdehyde in the cytosol. 3 4 dihydroxyphenylacetate 2 3 dioxygenase (EC 1.13.11.15), no gene assigned.
- H2O + NAD+ + 2-Hydroxy-5-carboxymethylmuconate-Semialdehyde -> 2 H+ + NADH + 5-Carboxymethyl-2-hydroxymuconate in the cytosol. 4 carboxy 2 hydroxymuconate 6 semialdehyde dehydrogenase (EC 1.2.1.60), no gene assigned.
- 5-Carboxymethyl-2-hydroxymuconate -> 5-Carboxy-2-oxohept-3-enedioate in the cytosol. 5 carboxymethyl 2 hydroxymuconate delta isomerase (EC 5.3.3.10), no gene assigned.
- H+ + 5-Carboxy-2-oxohept-3-enedioate -> CO2 + 2-Hydroxyhepta-2-4-dienedioate in the cytosol. 5 carboxy 2 oxohept 3 enedioate decarboxylation, encoded by WP_016912043.1.
- H2O + 2-Hydroxyhepta-2-4-dienedioate -> 4-Hydroxy-2-ketopimelate in the cytosol. 2hh24dd hydratase, no gene assigned.
- 4-Hydroxy-2-ketopimelate -> Pyruvate + Succinic semialdehyde in the cytosol. 4h2kpi Lyase (EC 4.1.2.52), no gene assigned.

Subsystem: 4 hydroxyphenylacetate catabolism